Organism: Saccharomyces cerevisiae
Category: Metabolic

Description
The biosynthesis of cardiolipin (CL) begins in the endoplasmic reticulum. Glycerone phosphate interacts with an NADPH resulting in the release of NADP and glycerol 3-phosphate. Glycerol 3-phosphate reacts with glycerol-3-phosphate O-acyltransferase resulting in the release of 1-acyl-sn-glycerol 3-phosphate (lysophosphatidic acid or LysoPA). The resulting compound reacts with an acyl-CoA via lysophosphatidate acyltransferase, resulting in the release of a phosphatidic acid (PA or 1,2-diacyl-sn-glycerol 3-phosphate). Phosphatidic acid is transported to the mitochondrial outer membrane. Once in, it gets transported into the mitochondrial inner membrane. The phosphatidic acid reacts with cytidine triphosphate through a phosphatidate cytidyltransferase resulting in the release of a CDP-diacylglycerol (CDP-DG). The resulting compound reacts with a glycerol 3-phosphate through a CDP-diacylglycerol-glycerol-3-phosphate 3-phosphatidyltransferase resulting in the release of cytidine monophosphate and phosphatidylglycerophosphate (PGP). PGP reacts with phosphatidylglycerophosphatase GEP4 resulting in the release of phosphatidylglycerol (PG). PG reacts with a CDP-DG through a cardiolipin synthase resulting in the release of CL and cytidine monophosphate. Cardiolipin remodelling begins with the removal of an acyl chain to form 1-monolysocardiolipin (1-MLCL) via the lipase Cld1p. This is followed by the enzyme Taz1p transferring an acyl chain from a phospholipid (e.g. phosphatidylcholine) to reform cardiolipin.

Proteins
Glycerol-3-phosphate O-acyltransferase 2 (GPT2, P36148); Glycerol-3-phosphate O-acyltransferase 1 (SCT1, P32784); acyl-CoA:lyso-phospholipid acyltransferase (ALE1, Q08548); Probable 1-acyl-sn-glycerol-3-phosphate acyltransferase (SLC1, P33333); Lipase 4 (TGL4, P36165); Lysophosphatidic acid:oleoyl-CoA acyltransferase 1 (LOA1, Q06508); Lipase 5 (TGL5, Q12043); CDP-diacylglycerol--glycerol-3-phosphate 3-phosphatidyltransferase (PGS1, P25578); Phosphatidate cytidylyltransferase, mitochondrial (TAM41, P53230); Phosphatidylglycerophosphatase GEP4, mitochondrial (GEP4, P38812); Protein UPS1, mitochondrial (UPS1, Q05776); Mitochondrial distribution and morphology protein 34 (MDM34, P53083); Phosphatidate cytidylyltransferase (CDS1, P38221); Mitochondrial distribution and morphology protein 35 (MDM35, O60200); Maintenance of mitochondrial morphology protein 1 (MMM1, P41800); Mitochondrial distribution and morphology protein 10 (MDM10, P18409); Mitochondrial distribution and morphology protein 12 (MDM12, Q92328); Cardiolipin synthase (CMP-forming) (CRD1, Q07560); lipase Cldp1 (CENPK1137D_3078, N1P9W4); transacylase Taz1p (CENPK1137D_1833, N1NWI7)

Metabolites
(2E)-Hexadecenoyl-CoA; 1-MLCL(0:0/10:0/10:0/18:1(9Z)); 1-palmitoylglycerol 3-phosphate; 2-MLCL(10:0/10:0/18:1(9Z)/0:0); CDP-DG(10:0/10:0); CDP-DG(18:1(9Z)/28:1(11Z)); CL(10:0/10:0/18:1(9Z)/28:1(11Z)); Coenzyme A; Cytidine monophosphate; Cytidine triphosphate; Glycerol 3-phosphate; Glycerone phosphate; Hydrogen Ion; NADP; NADPH; PA(10:0/10:0); PG(10:0/10:0); PGP(10:0/10:0); Palmityl-CoA; Phosphate; Pyrophosphate; Water

Reactions
1. Hydrogen Ion + Glycerone phosphate + NADPH => NADP + Glycerol 3-phosphate
2. (2E)-Hexadecenoyl-CoA + Glycerol 3-phosphate => Coenzyme A + 1-palmitoylglycerol 3-phosphate; catalysed by Glycerol-3-phosphate O-acyltransferase (GPT2, SCT1)
3. Palmityl-CoA + 1-palmitoylglycerol 3-phosphate => Coenzyme A + PA(10:0/10:0); catalysed by oleoyl-CoA: lysophosphatidate acyltransferase (LOA1, ALE1, TGL4, SLC1, TGL5)
4. Transport: PA(10:0/10:0) [Mitochondrial Outer Membrane] => PA(10:0/10:0) [Inner Membrane]; transporter: Ups1/Mdm35p heterodimer (UPS1, MDM35)
5. Transport: PA(10:0/10:0) [Endoplasmic Reticulum] => PA(10:0/10:0) [Mitochondrial Outer Membrane]; transporter: ERMES COMPLEX (MMM1, MDM12, MDM10, MDM34)
6. Cytidine triphosphate + Hydrogen Ion + PA(10:0/10:0) => CDP-DG(10:0/10:0) + Pyrophosphate; catalysed by Phosphatidate cytidylyltransferase (CDS1, TAM41); EC 2.7.7.41
7. CDP-DG(10:0/10:0) + Glycerol 3-phosphate => Cytidine monophosphate + PGP(10:0/10:0) + Hydrogen Ion; catalysed by CDP-diacylglycerol--glycerol-3-phosphate 3-phosphatidyltransferase (PGS1); EC 2.7.8.5
8. PGP(10:0/10:0) + Water => PG(10:0/10:0) + Phosphate; catalysed by Phosphatidylglycerophosphatase GEP4, mitochondrial (GEP4); EC 3.1.3.27
9. PG(10:0/10:0) + CDP-DG(18:1(9Z)/28:1(11Z)) => Cytidine monophosphate + CL(10:0/10:0/18:1(9Z)/28:1(11Z)) + Hydrogen Ion; catalysed by Cardiolipin synthase (CMP-forming) (CRD1); EC 2.7.8.41
10. CL(10:0/10:0/18:1(9Z)/28:1(11Z)) => CL(10:0/10:0/18:1(9Z)/28:1(11Z)) (the change is not specified)
11. CL(10:0/10:0/18:1(9Z)/28:1(11Z)) => 1-MLCL(0:0/10:0/10:0/18:1(9Z)); catalysed by lipase Cldp1 (CENPK1137D_3078)
12. 1-MLCL(0:0/10:0/10:0/18:1(9Z)) => 2-MLCL(10:0/10:0/18:1(9Z)/0:0)
13. 2-MLCL(10:0/10:0/18:1(9Z)/0:0) => 2-MLCL(10:0/10:0/18:1(9Z)/0:0) (the change is not specified)
14. 2-MLCL(10:0/10:0/18:1(9Z)/0:0) => CL(10:0/10:0/18:1(9Z)/28:1(11Z)); catalysed by transacylase Taz1p (CENPK1137D_1833)

Pathway: Cardiolipin Biosynthesis CL(10:0/10:0/18:1(9Z)/28:1(11Z)) (SMP0002820, PW003618)